AGORA 1.03 Bacillus cereus G9842: Vitamin B12 metabolism
Organism: Bacillus cereus G9842
12 reactions and 8 genes.

1. Cobinamide adenyltransferase, EC 2.5.1.17
   ATP + Cobinamide + H+ <=> Adenosyl cobinamide + triphosphate(5-)  (cytosol)
   Genes: 6666666.58845.peg.1379

2. Adenosyl cobinamide kinase (GTP)
   Adenosyl cobinamide + GTP => Adenosyl cobinamide phosphate + GDP + H+  (cytosol)

3. Adenosyl cobinamide phosphate guanyltransferase, EC 2.7.7.62
   Adenosyl cobinamide phosphate + GTP + H+ => Adenosine-GDP-cobinamide + Diphosphate  (cytosol)

4. Adenosylcobalamin 5-phosphate synthase, EC 2.7.8.26
   Adenosine-GDP-cobinamide + N1-(alpha-D-ribosyl)-5,6-dimethylbenzimidazole => Adenosylcobalamin + GMP + H+  (cytosol)

5. cob(I)alamin adenosyltransferase, EC 2.5.1.17
   ATP + Cob(I)alamin + H+ <=> Adenosylcobalamin + triphosphate(5-)  (cytosol)
   Genes: 6666666.58845.peg.1379

6. Oxygen Independent coproporphyrinogen-III oxidase, EC 1.3.98.3, 1.3.99.22
   2 S-Adenosyl-L-methionine + Coproporphyrinogen III => 2 CO2 + 2 5-Deoxyadenosine + 2 L-methionine + Protoporphyrinogen IX  (cytosol)
   Genes: 6666666.58845.peg.794

7. protoporphyrinogen oxidase (anaerobic), EC 1.3.3.4
   3 Fumarate + Protoporphyrinogen IX => Protoporphyrin + 3 Succinate  (cytosol)

8. cob(I)yrinic acid a,c-diamide adenosyltransferase, EC 2.5.1.17
   ATP + Cob(I)yrinate a,c diamide + H+ => Adenosyl cobyrinate diamide + triphosphate(5-)  (cytosol)
   Genes: 6666666.58845.peg.1379

9. alpha-ribazole 5-phosphate phosphatase, EC 3.1.3.73
   N1-(5-Phospho-alpha-D-ribosyl)-5,6-dimethylbenzimidazole + H2O => phosphate + N1-(alpha-D-ribosyl)-5,6-dimethylbenzimidazole  (cytosol)

10. uroporphyrinogen methyltransferase, EC 2.1.1.107
   2 S-Adenosyl-L-methionine + Uroporphyrinogen III => 2 S-Adenosyl-L-homocysteine + dihydrosirohydrochlorin + H+  (cytosol)
   Genes: 6666666.58845.peg.2017 or 6666666.58845.peg.1328

11. sirohydrochlorin dehydrogenase (NAD), EC 1.3.1.76
   dihydrosirohydrochlorin + NAD+ => H+ + NADH + sirohydrochlorin  (cytosol)
   Genes: (6666666.58845.peg.2017 or 6666666.58845.peg.1328) or (6666666.58845.peg.2015 or 6666666.58845.peg.1330)

12. sirohydrochlorin ferrochelatase, EC 4.99.1.4
   Fe2+ + sirohydrochlorin => 3 H+ + Siroheme  (cytosol)
   Genes: 6666666.58845.peg.1329 or 6666666.58845.peg.2016

Genes: 6666666.58845.peg.1379, 6666666.58845.peg.794, 6666666.58845.peg.2017, 6666666.58845.peg.1328, 6666666.58845.peg.2015, 6666666.58845.peg.1330, 6666666.58845.peg.1329, 6666666.58845.peg.2016